One subsystem of 425941.89 (emmamglass/ProbioticsAndWomensHealth), a genome-scale metabolic model of Hoylesella nanceiensis: 10 reactions and 11 genes.
The model file names no subsystems; reactions are grouped by the subsystem or pathway that their identifiers have in BiGG, VMH, KEGG or MetaCyc, so a group may be only a fragment of its pathway.
The model names genes by KEGG entries, such as pro:HMPREF0669_00820. These are probably homologs, not this organism's own genes.

- 5-Amino-6--5-phosphoribitylaminouracil + NADP <-> NADPH + H+ + 5-Amino-6--5-phosphoribosylaminouracil in the cytosol. 5-Amino-6-(5-Phosphoribitylamino)Uracil:Nadp+ 1'-Oxidoreductase (EC 1.1.1.193), encoded by pro:HMPREF0669_00820.
- D-Ribulose5-phosphate -> 3-4-dihydroxy-2-butanone4-phosphate + Formate + H+ in the cytosol. 3,4-Dihydroxy-2-butanone 4-phosphate synthase (EC 4.1.99.12), encoded by pro:HMPREF0669_01122.
- 4--1-D-Ribitylamino-5-aminouracil + 3-4-dihydroxy-2-butanone4-phosphate -> 6-7-Dimethyl-8--1-D-ribityllumazine + 2 H2O + Phosphate + H+ in the cytosol. 5-amino-6-(D-ribitylamino)uracil butanedionetransferase (EC 2.5.1.78), encoded by pro:HMPREF0669_01153.
- H+ + 2 6-7-Dimethyl-8--1-D-ribityllumazine -> Riboflavin + 4--1-D-Ribitylamino-5-aminouracil in the cytosol. 6,7-Dimethyl-8-(1-D-ribityl)lumazine:6,7-dimethyl-8-(1-D-ribityl) (EC 2.5.1.9), encoded by pro:HMPREF0669_00050.
- Riboflavin + ATP <-> FMN + ADP in the cytosol. ATP:riboflavin 5'-phosphotransferase (EC 2.7.1.26), encoded by sbr:SY1_23010 or pro:HMPREF0669_00990.
- ATP + FMN -> PPi + FAD in the cytosol. ATP:FMN adenylyltransferase (EC 2.7.7.2), encoded by sbr:SY1_23010 or pro:HMPREF0669_00990.
- H2O + FMN -> Phosphate + H+ + Riboflavin in the cytosol. Fmn Hydrolase (EC 3.1.3.-, 3.1.3.102, 3.1.3.2), encoded by pro:HMPREF0669_00527 or erm:EYR00_04730 or pro:HMPREF0669_00815.
- 3 H2O + GTP -> PPi + Formate + 3 H+ + 2,5-Diamino-6-(5'-phosphoribosylamino)-4-pyrimidineone in the cytosol. GTP 7,8-8,9-dihydrolase (diphosphate-forming) (EC 3.5.4.25), encoded by pro:HMPREF0669_01122.
- 2,5-Diamino-6-(5'-phosphoribosylamino)-4-pyrimidineone + H2O + H+ -> 5-Amino-6--5-phosphoribosylaminouracil + NH3 in the cytosol. 2,5-Diamino-6-hydroxy-4-(5-phosphoribosylamino)-pyrimidine 2-aminohydrolase (EC 3.5.4.26), encoded by pro:HMPREF0669_00820.
- H2O + 5-Amino-6--5-phosphoribitylaminouracil -> 4--1-D-Ribitylamino-5-aminouracil + Phosphate in the cytosol. 5-amino-6-(5-phosphoribitylamino)uracil phosphatase (EC 3.1.3.-, 3.1.3.104), encoded by ocn:CUC15_14390 or bthv:CQJ30_07105 or erm:EYR00_04730.

Genes: pro:HMPREF0669_00820, pro:HMPREF0669_01122, sbr:SY1_23010, pro:HMPREF0669_00990, ocn:CUC15_14390, bthv:CQJ30_07105, erm:EYR00_04730, pro:HMPREF0669_01153, pro:HMPREF0669_00527, pro:HMPREF0669_00815, pro:HMPREF0669_00050

Subsystem: Riboflavin metabolism